Exchange and demand reactions in Dyadobacter fermentans DSM 18053
Subsystem of EMBL GEMs Dyadobacter fermentans DSM 18053, a genome-scale metabolic model of Dyadobacter fermentans DSM 18053. It holds 145 reactions.

Boundary reactions, extracellular space, both ways: D-Glucose; H2O; H+; 2-Phosphoglycolate; L-Leucine; 3-Oxoadipate; 4-Hydroxybenzoate; Chloride; Dextrin; L-Arabinose; Acetaldehyde; Acetate; Choline; Phosphate; Adenosine; Ammonium; Adenine; 2-Oxoglutarate; L-Malate; L-Asparagine; L-Glutamine; L-Arginine; Cys-Gly; Maltose; Amylose (n=300 repeat units, alpha-1,4-glc); D Arabinose; Aerobactin minus Fe3; Aerobactin; Fe3+; Ornithine; L-Aspartate; Arsenite; Arsenate; Potassium; L-Proline; Cellobiose; Methanol; Butyrate (n-C4:0); Benzoate; Calcium; Choline sulfate; Citrate; Magnesium; Mn2+; Co2+; Zinc; Succinate; Formate; Cold adapted KDO(2)-lipid (A); Oxalate; CO2; L-Carnitine; Cu2+; O2; L-Glutamate; Cytidine; Diacetyl; Deoxyadenosine; Decanoate (n-C10:0); Deoxycytidine; Deoxyribose; Deoxyuridine; D-Galacturonate; Ethanolamine; Ethanol; H2; Fe2+; Enterochelin; Fe-enterobactin; L-Fucose; Fumarate; D-Galactose; D-Galactonate; Galactomannan(n=4 repeat units mannose, alpha-1,4 man); Galactomannan (n=600 repeat units mannose, alpha-1,4 man); Galactomannan(n=6 repeat units mannose, alpha-1,4 man); Reduced glutathione; D-Gluconate; D Gluconate; D-Glucarate; D-Glucuronate; D-Glyceraldehyde; Glycine betaine; Glycogen (n=1500 repeat units) (glc alpha 1,4/6 glc); Glycerol; 4-Amino-4-deoxy-L-arabinose modified core oligosaccharide lipid A (G. metallireducens, variant 2); Guanine; Hydrogen sulfide; 4-Hydroxyphenylacetate; Hypoxanthine; Hexanoate (n-C6:0); Taurine; Isobutyrate; L-Isoleucine; Myo-Inositol; KDO(2)-lipid IV(A); Lactose; KDO(2)-lipid (A); Laminaribiose; Laminarin (n=30 repeat units, beta -1,3 glc); L-Lyxose; Maltoheptaose; Molybdate; Undecaprenyl diphosphate; NMN; Nitrite; Nitrate; Nitric oxide; Uridine; Oxaloacetate; Undecaprenyl diphosphate galactose-rhamnose-mannose-abequose-acetyl; Octanoate (n-C8:0); Orotate; Phenylacetic acid; Propionate (n-C3:0); Putrescine; Pyruvate; Sulfate; Urate; L-Valine; Raffinose; Ribitol; Spermidine; Urea; Salmochelin-S4-Fe-III; Salmochelin-S4; Shikimate; Sulfur; Thiamin; Thymidine; Toluene; Trehalose; Thiosulfate; Undecaprenyl phosphate; Xanthosine; Xylan (12 backbone units, 3 glcur side chain); Xylan (4 backbone units, 1 glcur side chain); Xylan (8 backbone units, 2 glcur side chain); D-Xylose.
Boundary reactions, cytosol, leaves the system: P-Cresol; 5'-deoxyribose; Bis-molybdopterin guanine dinucleotide; Heme O; Lipoate (protein bound); Siroheme.